Cardiolipin Biosynthesis CL(i-14:0/a-17:0/a-13:0/a-25:0) (SMP0061487, PW062439)

Organism: Homo sapiens
Category: Disease

Description:
Cardiolipin (CL) is an important component of the inner mitochondrial membrane where it constitutes about 20% of the total lipid composition. It is essential for the optimal function of numerous enzymes that are involved in mitochondrial energy metabolism. (Wikipedia) Cardiolipin biosynthesis occurs mainly in the mitochondria, but there also exists an alternative synthesis route for CDP-diacylglycerol that takes place in the endoplasmic reticulum. This second route may supplement this pathway. All membrane-localized enzymes are coloured dark green in the image. First, dihydroxyacetone phosphate (or glycerone phosphate) from glycolysis is used by the cytosolic enzyme glycerol-3-phosphate dehydrogenase [NAD(+)] to synthesize sn-glycerol 3-phosphate. Second, the mitochondrial outer membrane enzyme glycerol-3-phosphate acyltransferase esterifies an acyl-group to the sn-1 position of sn-glycerol 3-phosphate to form 1-acyl-sn-glycerol 3-phosphate (lysophosphatidic acid or LPA). Third, the enzyme 1-acyl-sn-glycerol-3-phosphate acyltransferase converts LPA into phosphatidic acid (PA or 1,2-diacyl-sn-glycerol 3-phosphate) by esterifying an acyl-group to the sn-2 position of the glycerol backbone. PA is then transferred to the inner mitochondrial membrane to continue cardiolipin synthesis. Fourth, magnesium-dependent phosphatidate cytidylyltransferase catalyzes the conversion of PA into CDP-diacylglycerol. Fifth, CDP-diacylglycerol--glycerol-3-phosphate 3-phosphatidyltransferase synthesizes phosphatidylglycerophosphate (PGP). Sixth, phosphatidylglycerophosphatase and protein-tyrosine phosphatase dephosphorylates PGP to form phosphatidylglycerol (PG). Last, cardiolipin synthase catalyzes the synthesis of cardiolipin by transferring a phosphatidyl group from a second CDP-diacylglycerol to PG. It requires a divalent metal cation cofactor. Newly synthesized cardiolipins undergo remodeling, a process carried out by the enzyme tafazzin. A mutated tafazzin gene disrupts this post-synthetic remodeling and causes Barth syndrome (BTHS), an X-linked human disease (PMID: 16973164). BTHS patients seem to lack acyl specificity and consequently, many potential cardiolipin species can exist (PMID: 16226238).

Steps:
1. NADH + Dihydroxyacetone phosphate + Hydrogen Ion => NAD + Glycerol 3-phosphate; catalysed by Glycerol-3-phosphate dehydrogenase [NAD(+)], cytoplasmic (GPD1)
2. Isotetradecanoyl-CoA + Glycerol 3-phosphate => Coenzyme A + LPA(i-14:0/0:0); catalysed by Glycerol-3-phosphate acyltransferase 1, mitochondrial (GPAM)
3. LPA(i-14:0/0:0) + Anteisoheptadecanoyl-CoA => Coenzyme A + PA(i-14:0/a-17:0); catalysed by 1-acyl-sn-glycerol-3-phosphate acyltransferase epsilon (AGPAT5)
4. PA(i-14:0/a-17:0) + Cytidine triphosphate => CDP-DG(i-14:0/a-17:0) + Pyrophosphate; catalysed by Phosphatidate cytidylyltransferase 2 (CDS2); EC 2.7.7.41
5. CDP-DG(i-14:0/a-17:0) + Glycerol 3-phosphate => Cytidine monophosphate + PGP(i-14:0/a-17:0); catalysed by CDP-diacylglycerol--glycerol-3-phosphate 3-phosphatidyltransferase, mitochondrial (PGS1); EC 2.7.8.5
6. Water + PGP(i-14:0/a-17:0) => PG(i-14:0/a-17:0) + Phosphate; catalysed by Phosphatidylglycerophosphatase and protein-tyrosine phosphatase 1 (PTPMT1)
7. PG(i-14:0/a-17:0) + CDP-DG(a-13:0/a-25:0) => Cytidine monophosphate + CL(i-14:0/a-17:0/a-13:0/a-25:0); catalysed by Cardiolipin synthase (CRLS1)

Linked pathways:
Glycolysis via Dihydroxyacetone phosphate

Proteins:
Phosphatidate cytidylyltransferase 2 (CDS2, O95674); Cardiolipin synthase (CRLS1, Q9UJA2); CDP-diacylglycerol--glycerol-3-phosphate 3-phosphatidyltransferase, mitochondrial (PGS1, Q32NB8); Glycerol-3-phosphate acyltransferase 1, mitochondrial (GPAM, Q9HCL2); Glycerol-3-phosphate dehydrogenase [NAD(+)], cytoplasmic (GPD1, P21695); Phosphatidylglycerophosphatase and protein-tyrosine phosphatase 1 (PTPMT1, Q8WUK0); 1-acyl-sn-glycerol-3-phosphate acyltransferase epsilon (AGPAT5, Q9NUQ2)

Metabolites:
Anteisoheptadecanoyl-CoA; CDP-DG(a-13:0/a-25:0); CDP-DG(i-14:0/a-17:0); CL(i-14:0/a-17:0/a-13:0/a-25:0); Coenzyme A; Cytidine monophosphate; Cytidine triphosphate; Dihydroxyacetone phosphate; Glycerol 3-phosphate; Hydrogen Ion; Isotetradecanoyl-CoA; LPA(i-14:0/0:0); NAD; NADH; PA(i-14:0/a-17:0); PG(i-14:0/a-17:0); PGP(i-14:0/a-17:0); Phosphate; Pyrophosphate; Water

References:
PMID 16678169, PMID 21173190, PMID 22409430, PMID 18238778, PMID 16460752, PMID 24549054, PMID 7772607, PMID 14702039, PMID 17974005